Path2Models BMID000000140275: Fatty acid degradation
Organism: Thiobacillus denitrificans (strain ATCC 25259)
5 reactions and 7 genes.
The model assigns no subsystems; reactions are grouped by the KEGG pathway of their KEGG reaction, so a group may be only a fragment of its pathway. Arrows are two-way because the pipeline did not curate directions.

- diphosphate(3-) + AMP + palmitoyl-CoA <-> palmitate + CoA + ATP in the intracellular. Palmitate:CoA ligase (AMP-forming) (EC 6.2.1.12, 6.2.1.3), encoded by Tbd_2597 or MetaCyc_GHWG_2070_MONOMER or MetaCyc_GHWG_2647_MONOMER.
- H2O + trans-dec-2-enoyl-CoA <-> (S)-3-hydroxydecanoyl-CoA in the intracellular. (S)-Hydroxydecanoyl-CoA hydro-lyase (EC 4.2.1.17, 4.2.1.74), encoded by MetaCyc_GHWG_2722_MONOMER.
- H2O + crotonoyl-CoA(4-) <-> (S)-3-hydroxybutanoyl-CoA(4-) in the intracellular. (S)-3-Hydroxybutanoyl-CoA hydro-lyase (EC 4.2.1.-, 4.2.1.116, 4.2.1.17, 4.2.1.55), no gene assigned.
- H(+) + 2 a reduced rubredoxin + NAD(+) <-> NADH(2-) + 2 an oxidized rubredoxin in the intracellular. rubredoxin:NAD+ oxidoreductase (EC 1.18.1.1, 1.18.1.3, 1.18.1.4), encoded by Tbd_2315 or MetaCyc_GHWG_2364_MONOMER.
- H(+) + NADH(2-) + aldehyde <-> NAD(+) + a primary alcohol in the intracellular. primary_alcohol:NAD+ oxidoreductase (EC 1.1.1.1, 1.1.1.71), encoded by Tbd_1767.